GintestinalisAssemblageADH (maureencarey/paradigm): Glycerolipid metabolism
Organism: an organism or community that the file does not name
18 reactions and 4 genes.
The model file names no subsystems; reactions are grouped by the subsystem or pathway that their identifiers have in BiGG, VMH, KEGG or MetaCyc, so a group may be only a fragment of its pathway.

1. Alcohol dehydrogenase  glycerol  NADP, EC 1.1.1.2, 1.1.1.72, 1.1.1.21, 1.1.1.372
   D-Glyceraldehyde + H+ + Nicotinamide adenine dinucleotide phosphate - reduced -> Glycerol + Nicotinamide adenine dinucleotide phosphate  (cytosol)
   Genes: DHA2_7260-t26_1-p1 or DHA2_9008-t26_1-p1

2. Glycerol dehydrogenase  NADP dependent, EC 1.1.1.156
   Glycerol + Nicotinamide adenine dinucleotide phosphate -> Dihydroxyacetone + H+ + Nicotinamide adenine dinucleotide phosphate - reduced  (cytosol)
   Genes: DHA2_7260-t26_1-p1

3. Long-chain acyl-CoA synthetase (18:1(11Z))
   ATP + Coenzyme A + Octadecenoate (n-C18:1) -> AMP + (11Z)-octadecenoyl-coa + Diphosphate  (cytosol)
   Genes: DHA2_9062-t26_1-p1

4. 1-octadec-11-enoyl-sn-glycerol 3-phosphate O-acyltransferase ((11Z)-C18:1) (CoA substrate)
   1-octadec-11-enoyl-sn-glycerol 3-phosphate + (11Z)-octadecenoyl-coa -> Coenzyme A + 1-(11Z)-octadecenoyl,2-(11Z)-octadecenoyl-sn-glycerol 3-phosphate  (cytosol)
   Genes: DHA2_14403-t26_1-p1

5. 1-octadec-9-enoyl-sn-glycerol 3-phosphateO-acyltransferase ((11Z)-C18:1) (CoA substrate)
   1-octadec-9-enoyl-sn-glycerol 3-phosphate + (11Z)-octadecenoyl-coa -> Coenzyme A + 1-(9Z)-octadecenoyl,2-(11Z)-octadecenoyl-sn-glycerol 3-phosphate  (cytosol)
   Genes: DHA2_14403-t26_1-p1

6. Glycerol-3-phosphate: acyl-coa acyltransferase (18:1(11Z))
   Glycerol 3-phosphate + (11Z)-octadecenoyl-coa -> 1-octadec-11-enoyl-sn-glycerol 3-phosphate + Coenzyme A  (cytosol)
   Genes: DHA2_14403-t26_1-p1

7. 1-octadec-11-enoyl-sn-glycerol 3-phosphate O-acyltransferase (n-C16:0) (CoA substrate)
   1-octadec-11-enoyl-sn-glycerol 3-phosphate + Palmitoyl-CoA (n-C16:0CoA) -> Coenzyme A + 1-(11Z)-octadecenoyl,2-hexadecanoyl-sn-glycerol 3-phosphate  (cytosol)
   Genes: DHA2_14403-t26_1-p1

8. 1-octadec-11-enoyl-sn-glycerol 3-phosphate O-acyltransferase ((9Z)-C18:1) (CoA substrate)
   1-octadec-11-enoyl-sn-glycerol 3-phosphate + (9Z)-octadecenoyl-coa -> Coenzyme A + 1-(11Z)-octadecenoyl,2-(9Z)-octadecenoyl-sn-glycerol 3-phosphate  (cytosol)
   Genes: DHA2_14403-t26_1-p1

9. 1-hexadecanoyl-sn-glycerol 3-phosphate O-acyltransferase ((11Z)-C18:1) (CoA substrate)
   1-hexadecanoyl-sn-glycerol 3-phosphate + (11Z)-octadecenoyl-coa -> Coenzyme A + 1-hexadecanoyl,2-(11Z)-octadecenoyl-sn-glycerol 3-phosphate  (cytosol)
   Genes: DHA2_14403-t26_1-p1

10. Glycerol-3-phosphate: acyl-coa acyltransferase (16:0), EC 2.3.1.15
   Glycerol 3-phosphate + Palmitoyl-CoA (n-C16:0CoA) -> 1-hexadecanoyl-sn-glycerol 3-phosphate + Coenzyme A  (cytosol)
   Genes: DHA2_14403-t26_1-p1

11. 1-hexadecanoyl-sn-glycerol 3-phosphate O-acyltransferase ((9Z)-C18:1) (CoA substrate)
   1-hexadecanoyl-sn-glycerol 3-phosphate + (9Z)-octadecenoyl-coa -> Coenzyme A + 1-hexadecanoyl,2-(9Z)-octadecenoyl-sn-glycerol 3-phosphate  (cytosol)
   Genes: DHA2_14403-t26_1-p1

12. Long-chain acyl-CoA synthetase (18:1(9Z))
   ATP + Coenzyme A + Octadecenoate (18:1(9Z)) -> AMP + (9Z)-octadecenoyl-coa + Diphosphate  (cytosol)
   Genes: DHA2_9062-t26_1-p1

13. 1-octadec-9-enoyl-sn-glycerol 3-phosphateO-acyltransferase ((9Z)-C18:1) (CoA substrate)
   1-octadec-9-enoyl-sn-glycerol 3-phosphate + (9Z)-octadecenoyl-coa -> Coenzyme A + 1,2-di-(9Z)-octadecenoyl-sn-glycerol 3-phosphate  (cytosol)
   Genes: DHA2_14403-t26_1-p1

14. Glycerol-3-phosphate: acyl-coa acyltransferase (18:1(9Z))
   Glycerol 3-phosphate + (9Z)-octadecenoyl-coa -> 1-octadec-9-enoyl-sn-glycerol 3-phosphate + Coenzyme A  (cytosol)
   Genes: DHA2_14403-t26_1-p1

15. 1-octadec-9-enoyl-sn-glycerol 3-phosphateO-acyltransferase (n-C16:0) (CoA substrate)
   1-octadec-9-enoyl-sn-glycerol 3-phosphate + Palmitoyl-CoA (n-C16:0CoA) -> Coenzyme A + 1-(9Z)-octadecenoyl,2-hexadecanoyl-sn-glycerol 3-phosphate  (cytosol)
   Genes: DHA2_14403-t26_1-p1

16. 1-octadecanoyl-sn-glycerol 3-phosphate O-acyltransferase ((9Z)-C18:1) (CoA substrate)
   1-octadecanoyl-sn-glycerol 3-phosphate + (9Z)-octadecenoyl-coa -> Coenzyme A + 1-octadecanoyl,2-(9Z)-octadecenoyl-sn-glycerol 3-phosphate  (cytosol)
   Genes: DHA2_14403-t26_1-p1

17. Long-chain acyl-CoA synthetase (18:0)
   ATP + Coenzyme A + Octadecanoate (n-C18:0) -> AMP + Octadecanoyl-coa + Diphosphate  (cytosol)
   Genes: DHA2_9062-t26_1-p1

18. Glycerol-3-phosphate: acyl-coa acyltransferase (18:0)
   Glycerol 3-phosphate + Octadecanoyl-coa -> 1-octadecanoyl-sn-glycerol 3-phosphate + Coenzyme A  (cytosol)
   Genes: DHA2_14403-t26_1-p1

Genes: DHA2_7260-t26_1-p1, DHA2_9008-t26_1-p1, DHA2_14403-t26_1-p1, DHA2_9062-t26_1-p1